Path2Models BMID000000140321: Selenocompound metabolism
Organism: Marinithermus hydrothermalis (strain DSM 14884 / JCM 11576 / T1)
12 reactions and 14 genes.
The model assigns no subsystems; reactions are grouped by the KEGG pathway of their KEGG reaction, so a group may be only a fragment of its pathway. Arrows are two-way because the pipeline did not curate directions.

1. Hydrogen selenide:NADP+ oxidoreductase, EC 1.8.1.2, 1.8.1.9
   2 H(+) + 3 H2O + 3 NADP(+) + hydrogen selenide <-> 5 H(+) + selenous acid + 3 NADPH  (intracellular)
   Genes: Marky_0044 or Marky_1417 or Marky_1864

2. R09367
   H(+) + selenous acid + 4 glutathione <-> glutathione disulfide(2-) + 3 H2O + selenodiglutathione(2-)  (intracellular)

3. L-selenocysteine selenide-lyase (L-alanine-forming), EC 4.4.1.16
   H(+) + L-alanine zwitterion + an oxidized electron acceptor + hydrogen selenide <-> AH2 + L-selenocysteine zwitterion  (intracellular)
   Genes: Marky_1899

4. O-phosphorylhomoserine:selenocysteine Se-(3-amino-3-carboxypropyl)transferase, EC 2.5.1.-, 2.5.1.48
   H(+) + O-phosphonato-L-homoserine(2-) + L-selenocysteine zwitterion <-> H(+) + L-selenocystathionine + phosphate  (intracellular)
   Genes: Marky_0572

5. O4-succinyl-L-homoserine:L-selenocysteine Se-(3-amino-3-carboxypropyl)transferase, EC 2.5.1.48
   H(+) + L-selenocystathionine + succinate(2-) <-> L-selenocysteine zwitterion + O-succinyl-L-homoserinate(1-)  (intracellular)
   Genes: Marky_0572

6. Selenocystathionine L-homocysteine-lyase (deaminating), EC 4.4.1.8
   2 H(+) + NH4(+) + pyruvate + selenohomocysteine <-> 2 H(+) + L-selenocystathionine + H2O  (intracellular)
   Genes: MetaCyc_GHEE_1943_MONOMER

7. ATP:selenate adenylyltransferase, EC 2.7.7.4
   2 H(+) + selenic acid + ATP <-> 2 H(+) + diphosphate(3-) + adenosine 5'-phosphoselenate  (intracellular)
   Genes: Marky_1832 or Marky_1865 or MetaCyc_GHEE_1884_MONOMER or MetaCyc_GHEE_1917_MONOMER

8. Selenomethionine:tRNAMet ligase (AMP-forming), EC 6.1.1.10
   diphosphate(3-) + AMP + Sem-tRNA(Met) <-> L-selenomethionine + ATP + tRNA(Met)  (intracellular)
   Genes: Marky_1180

9. Selenomethionine methanethiol-lyase (deaminating), EC 4.4.1.1, 4.4.1.11
   NH4(+) + 2-oxobutanoate + methylselenol <-> L-selenomethionine + H2O  (intracellular)
   Genes: Marky_1674

10. 5-methyltetrahydropteroyltri-L-glutamate:L-selenohomocysteine Se-methyltransferase, EC 2.1.1.13, 2.1.1.14
   5 H(+) + L-selenomethionine + tetrahydropteroyltri-L-glutamate(4-) <-> 5 H(+) + selenohomocysteine + 5-methyltetrahydropteroyltri-L-glutamate(4-)  (intracellular)
   Genes: Marky_1159 or MetaCyc_GHEE_1190_MONOMER

11. Se-methyl-L-selenocysteine methaneselenol-lyase (deaminating; pyruvate-forming), EC 4.4.1.16
   H2O + Se-methyl-L-selenocysteine zwitterion <-> NH4(+) + pyruvate + methylselenol  (intracellular)
   Genes: Marky_1899

12. methaneselenol:NADP+ oxidoreductase, EC 1.8.1.9
   2 H2O + 2 NADP(+) + methylselenol <-> 2 H(+) + Methylselenic acid + 2 NADPH  (intracellular)
   Genes: Marky_0044 or Marky_1417 or Marky_1864